4-oxopentanoate degradation in an organism or community that the file does not name
Subsystem of filtered-Reactions.tbl (DriesClose/Validation-PaRMMoSaHN), a genome-scale metabolic model of an organism or community that the file does not name. It holds 19 reactions and 2 genes.

1. Succinyl-CoA:acetyl-CoA C-acyltransferase, EC 2.3.1.9, 2.3.1.16
   CoA + 3-Oxoadipyl-CoA => Acetyl-CoA + Succinyl-CoA  (cytosol)
   Genes: HFBJIN_02335 or HFBJIN_18645

2. acetyl-CoA:propanoyl-CoA 2-C-acetyltransferase, EC 2.3.1.9, 2.3.1.16
   Acetyl-CoA + Propionyl-CoA <=> CoA + 2-Methylacetoacetyl-CoA  (cytosol)
   Genes: HFBJIN_02335 or HFBJIN_18645

3. butanoyl-CoA:acetyl-CoA C-butanoyltransferase, EC 2.3.1.9, 2.3.1.16
   Acetyl-CoA + Butyryl-CoA <=> CoA + 3-Oxohexanoyl-CoA  (cytosol)
   Genes: HFBJIN_02335 or HFBJIN_18645

4. Octanoyl-CoA:acetyl-CoA C-acyltransferase, EC 2.3.1.9, 2.3.1.16
   Acetyl-CoA + Octanoyl-CoA <=> CoA + 3-Oxodecanoyl-CoA  (cytosol)
   Genes: HFBJIN_02335 or HFBJIN_18645

5. myristoyl-CoA:acetylCoA C-myristoyltransferase, EC 2.3.1.9, 2.3.1.16
   Acetyl-CoA + Myristoyl-CoA <=> CoA + 3-Oxopalmitoyl-CoA  (cytosol)
   Genes: HFBJIN_02335 or HFBJIN_18645

6. Decanoyl-CoA:acetyl-CoA C-acyltransferase, EC 2.3.1.9, 2.3.1.16
   Acetyl-CoA + Decanoyl-CoA <=> CoA + 3-Oxododecanoyl-CoA  (cytosol)
   Genes: HFBJIN_02335 or HFBJIN_18645

7. Hexanoyl-CoA:acetyl-CoA C-acyltransferase, EC 2.3.1.9, 2.3.1.16
   Acetyl-CoA + Hexanoyl-CoA <=> CoA + 3-Oxooctanoyl-CoA  (cytosol)
   Genes: HFBJIN_02335 or HFBJIN_18645

8. rxn03796, EC 2.3.1.9, 2.3.1.16
   CoA + Benzoyl acetyl-CoA <=> H+ + Acetyl-CoA + Benzoyl-CoA  (cytosol)
   Genes: HFBJIN_02335 or HFBJIN_18645

9. Acyl-CoA:acetyl-CoA C-acyltransferase, EC 2.3.1.9, 2.3.1.16
   Acetyl-CoA + Acyl-CoA <=> CoA + 3-Oxoacyl-CoA  (cytosol)
   Genes: HFBJIN_02335 or HFBJIN_18645

10. Lauroyl-CoA:acetyl-CoA C-acyltransferase, EC 2.3.1.9, 2.3.1.16
   Acetyl-CoA + Lauroyl-CoA <=> CoA + 3-Oxotetradecanoyl-CoA  (cytosol)
   Genes: HFBJIN_02335 or HFBJIN_18645

11. rxn07681, EC 2.3.1.9, 2.3.1.16
   Acetyl-CoA + OPC6-CoA <=> CoA + 3-Oxo-OPC8-CoA  (cytosol)
   Genes: HFBJIN_02335 or HFBJIN_18645

12. rxn07685, EC 2.3.1.9, 2.3.1.16
   Acetyl-CoA + OPC4-CoA <=> CoA + 3-Oxo-OPC6-CoA  (cytosol)
   Genes: HFBJIN_02335 or HFBJIN_18645

13. rxn07689, EC 2.3.1.9, 2.3.1.16
   Acetyl-CoA + (+)-7-Isojasmonic acid CoA <=> CoA + 3-Oxo-OPC4-CoA  (cytosol)
   Genes: HFBJIN_02335 or HFBJIN_18645

14. rxn07727, EC 2.3.1.9, 2.3.1.16
   Acetyl-CoA + (4Z,7Z,10Z,13Z,16Z,19Z)-Docosahexaenoyl-CoA <=> CoA + (6Z,9Z,12Z,15Z,18Z,21Z)-3-Oxotetracosahexa-6,9,12,15,18,21-enoyl-CoA  (cytosol)
   Genes: HFBJIN_02335 or HFBJIN_18645

15. rxn07743, EC 2.3.1.9, 2.3.1.16
   Acetyl-CoA + (4Z,7Z,10Z,13Z,16Z)-Docosapentaenoyl-CoA <=> CoA + (6Z,9Z,12Z,15Z,18Z)-3-Oxotetracosapenta-6,9,12,15,18-enoyl-CoA  (cytosol)
   Genes: HFBJIN_02335 or HFBJIN_18645

16. 7-methyl-3-oxo-6-octenoyl-CoA:acetyl-CoA C-acyltransferase, EC 2.3.1.9, 2.3.1.16
   CoA + 7-Methyl-3-oxo-6-octenoyl-CoA <=> Acetyl-CoA + 5-Methylhex-4-enoyl-CoA  (cytosol)
   Genes: HFBJIN_02335 or HFBJIN_18645

17. 3-methylcrotonyl-CoA:acetyl-CoA C-acyltransferase, EC 2.3.1.9, 2.3.1.16
   CoA + 5-Methyl-3-oxo-4-hexenoyl-CoA <=> H+ + Acetyl-CoA + Dimethylacryloyl-CoA  (cytosol)
   Genes: HFBJIN_02335 or HFBJIN_18645

18. acetyl-CoA C-acyltransferase, putative / 3-ketoacyl-CoA thiolase, putative, EC 2.3.1.9, 2.3.1.16
   CoA + 3alpha,7alpha-Dihydroxy-5beta-24-oxocholestanoyl-CoA => Propionyl-CoA + Chenodeoxyglycocholoyl-CoA  (cytosol)
   Genes: HFBJIN_02335 or HFBJIN_18645

19. 3-ketoacyl-CoA thiolase, EC 2.3.1.9, 2.3.1.16
   CoA + 3-Oxostearoyl-CoA => H+ + Acetyl-CoA + Palmitoyl-CoA  (cytosol)
   Genes: HFBJIN_02335 or HFBJIN_18645

Genes: HFBJIN_02335, HFBJIN_18645